# Polyketide sugar unit biosynthesis - Streptomyces sp. ICC4
KEGG pathway stic00523
Organism: Streptomyces sp. ICC4 (Prokaryotes > Bacteria > Actinomycetota > Streptomyces)
Genes are placed on KEGG's reference pathway by orthology. The organism may not use every step.
Only part of this genome's gene assignments is listed here.
Class: Metabolism > Metabolism of terpenoids and polyketides

[dTDP-L-Rha biosynthesis, Glc-1P => dTDP-L-Rha (module M00793, complete in this genome)]
1) D-Glucose 1-phosphate => dTDP-glucose. dTTP + D-Glucose 1-phosphate <=> Diphosphate + dTDP-glucose (R02328, EC 2.7.7.24). Catalysed by glucose-1-phosphate thymidylyltransferase: rfbA (DRB89_08870).
2) dTDP-glucose => dTDP-4-oxo-6-deoxy-D-glucose. dTDP-glucose <=> dTDP-4-oxo-6-deoxy-D-glucose + H2O (R06513, EC 4.2.1.46). Catalysed by dTDP-glucose 4,6-dehydratase: rfbB (DRB89_08865).
3) dTDP-4-oxo-6-deoxy-D-glucose <=> dTDP-4-dehydro-beta-L-rhamnose (R06514, EC 5.1.3.13). Catalysed by dTDP-4-dehydrorhamnose 3,5-epimerase: rfbC (DRB89_08875).
4) dTDP-4-dehydro-beta-L-rhamnose => dTDP-L-rhamnose. dTDP-L-rhamnose + NADP+ <=> dTDP-4-dehydro-beta-L-rhamnose + NADPH + H+ (R02777, EC 1.1.1.133). Catalysed by dTDP-4-dehydrorhamnose reductase: rfbD (DRB89_08860), DRB89_25865.

[Further reactions]
dTDP-6-deoxy-beta-L-talose <=> dTDP-L-rhamnose (R10279, EC 5.1.3.25). Catalysed by dTDP-L-rhamnose 4-epimerase: DRB89_30200, DRB89_36090.

[Modules complete in this genome]
dTDP-L-Rha biosynthesis, Glc-1P => dTDP-L-Rha (M00793)
